A KEGG organism pathway
Organism: Agrococcus sp. SGAir0287 (Prokaryotes > Bacteria > Actinomycetota > Agrococcus)
Genes are placed on KEGG's reference pathway by orthology. The organism may not use every step.

Reaction sequence 1 (genes listed for only part of it)
Step 1: GTP => 2,5-Diamino-6-(5-phospho-D-ribosylamino)pyrimidin-4(3H)-one. GTP + 4 H2O <=> Formate + 2,5-Diamino-6-(5-phospho-D-ribosylamino)pyrimidin-4(3H)-one + 2 Orthophosphate (R00425, EC 3.5.4.25). Catalysed by 3,4-dihydroxy 2-butanone 4-phosphate synthase / GTP cyclohydrolase II: C1N71_03380.
Step 2: 2,5-Diamino-6-(5-phospho-D-ribosylamino)pyrimidin-4(3H)-one => 5-Amino-6-(5'-phosphoribosylamino)uracil. 2,5-Diamino-6-(5-phospho-D-ribosylamino)pyrimidin-4(3H)-one + H2O <=> 5-Amino-6-(5'-phosphoribosylamino)uracil + Ammonia (R03459, EC 3.5.4.26). Catalysed by diaminohydroxyphosphoribosylaminopyrimidine deaminase / 5-amino-6-(5-phosphoribosylamino)uracil reductase: ribD (C1N71_03390).
Step 3: 5-Amino-6-(5'-phosphoribosylamino)uracil => 5-Amino-6-(5'-phospho-D-ribitylamino)uracil. 5-Amino-6-(5'-phospho-D-ribitylamino)uracil + NADP+ <=> 5-Amino-6-(5'-phosphoribosylamino)uracil + NADPH + H+ (R03458, EC 1.1.1.193). Catalysed by diaminohydroxyphosphoribosylaminopyrimidine deaminase / 5-amino-6-(5-phosphoribosylamino)uracil reductase: ribD.
Step 4: 5-Amino-6-(5'-phospho-D-ribitylamino)uracil => 5-Amino-6-(1-D-ribitylamino)uracil. Reaction R07280. No gene is listed for this step.
Step 5: New starting compound: D-Ribulose 5-phosphate => L-3,4-Dihydroxybutan-2-one 4-phosphate. D-Ribulose 5-phosphate <=> L-3,4-Dihydroxybutan-2-one 4-phosphate + Formate (R07281, EC 4.1.99.12). Catalysed by 3,4-dihydroxy 2-butanone 4-phosphate synthase / GTP cyclohydrolase II: C1N71_03380.
Step 6: 5-Amino-6-(1-D-ribitylamino)uracil + L-3,4-Dihydroxybutan-2-one 4-phosphate => 6,7-Dimethyl-8-(D-ribityl)lumazine. 5-Amino-6-(1-D-ribitylamino)uracil + L-3,4-Dihydroxybutan-2-one 4-phosphate <=> 6,7-Dimethyl-8-(D-ribityl)lumazine + 2 H2O + Orthophosphate (R04457, EC 2.5.1.78). Catalysed by 6,7-dimethyl-8-ribityllumazine synthase: C1N71_03375.
Step 7: 6,7-Dimethyl-8-(D-ribityl)lumazine => Riboflavin. 2 6,7-Dimethyl-8-(D-ribityl)lumazine <=> Riboflavin + 5-Amino-6-(1-D-ribitylamino)uracil (R00066, EC 2.5.1.9). Catalysed by riboflavin synthase: C1N71_03385.
Step 8: Riboflavin => FMN. ATP + Riboflavin <=> ADP + FMN (R00549, EC 2.7.1.26). Catalysed by riboflavin kinase / FMN adenylyltransferase: C1N71_09590.
Step 9: FMN => FAD. ATP + FMN <=> Diphosphate + FAD (R00161, EC 2.7.7.2). Catalysed by riboflavin kinase / FMN adenylyltransferase: C1N71_09590.

Reaction sequence 2
Step 1: UMP <=> UDP. ATP + UMP <=> ADP + UDP (R00158, EC 2.7.4.22). Catalysed by uridylate kinase: C1N71_05660.
Step 2: UDP <=> UTP. ATP + UDP <=> ADP + UTP (R00156, EC 2.7.4.6). Catalysed by nucleoside-diphosphate kinase: C1N71_06215.
Step 3: UTP => CTP. ATP + UTP + Ammonia <=> ADP + Orthophosphate + CTP (R00571, EC 6.3.4.2). Catalysed by CTP synthase: C1N71_09205. Alternatively: ATP + UTP + L-Glutamine + H2O <=> ADP + Orthophosphate + CTP + L-Glutamate (R00573, EC 6.3.4.2). Catalysed by CTP synthase: C1N71_09205.
Step 4: CTP <=> CDP. ATP + CDP <=> ADP + CTP (R00570, EC 2.7.4.6). Catalysed by nucleoside-diphosphate kinase: C1N71_06215.

Reaction sequence 3
Step 1: Pantothenate => D-4'-Phosphopantothenate. ATP + Pantothenate <=> ADP + D-4'-Phosphopantothenate (R03018, EC 2.7.1.33). Catalysed by type I pantothenate kinase: C1N71_11825.
Step 2: D-4'-Phosphopantothenate => (R)-4'-Phosphopantothenoyl-L-cysteine. CTP + D-4'-Phosphopantothenate + L-Cysteine <=> CMP + Diphosphate + (R)-4'-Phosphopantothenoyl-L-cysteine (R04231, EC 6.3.2.5). Catalysed by phosphopantothenoylcysteine decarboxylase / phosphopantothenate---cysteine ligase: coaBC (C1N71_07595).
Step 3: (R)-4'-Phosphopantothenoyl-L-cysteine => Pantetheine 4'-phosphate. (R)-4'-Phosphopantothenoyl-L-cysteine <=> Pantetheine 4'-phosphate + CO2 (R03269, EC 4.1.1.36). Catalysed by phosphopantothenoylcysteine decarboxylase / phosphopantothenate---cysteine ligase: coaBC.
Step 4: Pantetheine 4'-phosphate => Dephospho-CoA. ATP + Pantetheine 4'-phosphate <=> Diphosphate + Dephospho-CoA (R03035, EC 2.7.7.3). Catalysed by pantetheine-phosphate adenylyltransferase: C1N71_10270.
Step 5: Dephospho-CoA => CoA. ATP + Dephospho-CoA <=> ADP + CoA (R00130, EC 2.7.1.24). Catalysed by dephospho-CoA kinase: C1N71_07445.

Reaction sequence 4
Step 1: IMP => N6-(1,2-Dicarboxyethyl)-AMP. GTP + IMP + L-Aspartate <=> GDP + Orthophosphate + N6-(1,2-Dicarboxyethyl)-AMP (R01135, EC 6.3.4.4). Catalysed by adenylosuccinate synthase: C1N71_01735.
Step 2: N6-(1,2-Dicarboxyethyl)-AMP => AMP. N6-(1,2-Dicarboxyethyl)-AMP <=> Fumarate + AMP (R01083, EC 4.3.2.2). Catalysed by adenylosuccinate lyase: C1N71_14450.
Step 3: AMP => ADP. ATP + AMP <=> 2 ADP (R00127, EC 2.7.4.3). Catalysed by adenylate kinase: C1N71_11930.
Step 4: ADP => ATP. ATP + NDP <=> ADP + Nucleoside triphosphate (R00331, EC 2.7.4.6). Catalysed by nucleoside-diphosphate kinase: C1N71_06215.

Reaction sequence 5
Step 1: Octanoyl-[acp] => [Lipoyl-carrier protein E2]-N6-octanoyl-L-lysine. Octanoyl-[acp] + Lipoyl-carrier protein E2 <=> [Lipoyl-carrier protein E2]-N6-octanoyl-L-lysine + Acyl-carrier protein (R12427, EC 2.3.1.181). Catalysed by lipoyl(octanoyl) transferase: C1N71_03445.
Step 2: [Lipoyl-carrier protein E2]-N6-octanoyl-L-lysine => Enzyme N6-(dihydrolipoyl)lysine. [Lipoyl-carrier protein E2]-N6-octanoyl-L-lysine + [Fe-S] cluster scaffold protein carrying a [4Fe-4S]2+ cluster + 2 S-Adenosyl-L-methionine + 2 Reduced [2Fe-2S] ferredoxin + 8 H+ <=> Enzyme N6-(dihydrolipoyl)lysine + [Fe-S] cluster scaffold protein + 2 Hydrogen sulfide + 4 Fe2+ + 2 L-Methionine + 2 5'-Deoxyadenosine + 2 Oxidized [2Fe-2S] ferredoxin (R12423, EC 2.8.1.8). Catalysed by lipoyl synthase: C1N71_03450.
Step 3: From the substrate of step 1: Octanoyl-[acp] => [Glycine cleavage system H]-N6-octanoyl-L-lysine. Octanoyl-[acp] + Glycine cleavage system H <=> [Glycine cleavage system H]-N6-octanoyl-L-lysine + Acyl-carrier protein (R12428, EC 2.3.1.181). Catalysed by lipoyl(octanoyl) transferase: C1N71_03445.
Step 4: [Glycine cleavage system H]-N6-octanoyl-L-lysine => Dihydrolipoylprotein. [Glycine cleavage system H]-N6-octanoyl-L-lysine + [Fe-S] cluster scaffold protein carrying a [4Fe-4S]2+ cluster + 2 S-Adenosyl-L-methionine + 2 Reduced [2Fe-2S] ferredoxin + 8 H+ <=> Dihydrolipoylprotein + [Fe-S] cluster scaffold protein + 2 Hydrogen sulfide + 4 Fe2+ + 2 L-Methionine + 2 5'-Deoxyadenosine + 2 Oxidized [2Fe-2S] ferredoxin (R12424, EC 2.8.1.8). Catalysed by lipoyl synthase: C1N71_03450.

Reaction sequence 6 (genes listed for only part of it)
Step 1: L-Glutamate => L-Glutamyl-tRNA(Glu). tRNA(Glu) + L-Glutamate + ATP <=> L-Glutamyl-tRNA(Glu) + Diphosphate + AMP (R05578, EC 6.1.1.17). Catalysed by glutamyl-tRNA synthetase: C1N71_04340.
Step 2: L-Glutamyl-tRNA(Glu) => (S)-4-Amino-5-oxopentanoate. L-Glutamyl-tRNA(Glu) + NADPH + H+ <=> (S)-4-Amino-5-oxopentanoate + tRNA(Glu) + NADP+ (R04109, EC 1.2.1.70). Catalysed by glutamyl-tRNA reductase: C1N71_00590.
Step 3: (S)-4-Amino-5-oxopentanoate => 5-Aminolevulinate. 5-Aminolevulinate <=> (S)-4-Amino-5-oxopentanoate (R02272, EC 5.4.3.8). Catalysed by glutamate-1-semialdehyde 2,1-aminomutase: C1N71_01175.
Step 4: 5-Aminolevulinate => Porphobilinogen. 2 5-Aminolevulinate <=> Porphobilinogen + 2 H2O (R00036, EC 4.2.1.24). Catalysed by porphobilinogen synthase: C1N71_01170.
Step 5: Porphobilinogen => Hydroxymethylbilane. 4 Porphobilinogen + H2O <=> Hydroxymethylbilane + 4 Ammonia (R00084, EC 2.5.1.61). Catalysed by hydroxymethylbilane synthase: C1N71_00495.
Step 6: Hydroxymethylbilane => Uroporphyrinogen III. Hydroxymethylbilane <=> Uroporphyrinogen III + H2O (R03165, EC 4.2.1.75). Catalysed by uroporphyrinogen-III synthase: C1N71_00490.
Step 7: Uroporphyrinogen III => Coproporphyrinogen III. Uroporphyrinogen III <=> Coproporphyrinogen III + 4 CO2 (R03197, EC 4.1.1.37). Catalysed by uroporphyrinogen decarboxylase: C1N71_00525.
Step 8: Coproporphyrinogen III => Protoporphyrinogen IX. Reaction R03220 or R06895. No gene is listed for this step.
Step 9: Protoporphyrinogen IX => Protoporphyrin. Protoporphyrinogen IX + 3 Oxygen <=> Protoporphyrin + 3 Hydrogen peroxide (R03222, EC 1.3.3.4). Catalysed by protoporphyrinogen/coproporphyrinogen III oxidase: hemG (C1N71_00520).
Step 10: Protoporphyrin => Heme. Protoporphyrin + Fe2+ <=> Heme + 2 H+ (R00310, EC 4.98.1.1). Catalysed by protoporphyrin/coproporphyrin ferrochelatase: C1N71_00500.

Reaction sequence 7 (genes listed for only part of it)
Step 1: L-Glutamyl-tRNA(Glu) => (S)-4-Amino-5-oxopentanoate. Reaction R04109 (C1N71_00590), as in step 2 of reaction sequence 6.
Step 2: (S)-4-Amino-5-oxopentanoate => 5-Aminolevulinate. Reaction R02272 (C1N71_01175), as in step 3 of reaction sequence 6.
Step 3: 5-Aminolevulinate => Porphobilinogen. Reaction R00036 (C1N71_01170), as in step 4 of reaction sequence 6.
Step 4: Porphobilinogen => Hydroxymethylbilane. Reaction R00084 (C1N71_00495), as in step 5 of reaction sequence 6.
Step 5: Hydroxymethylbilane => Uroporphyrinogen III. Reaction R03165 (C1N71_00490), as in step 6 of reaction sequence 6.
Step 6: Uroporphyrinogen III => Coproporphyrinogen III. Reaction R03197 (C1N71_00525), as in step 7 of reaction sequence 6.
Step 7: Coproporphyrinogen III => Coproporphyrin III. Coproporphyrinogen III + 3 Oxygen <=> Coproporphyrin III + 3 Hydrogen peroxide (R04178, EC 1.3.3.15). Catalysed by protoporphyrinogen/coproporphyrinogen III oxidase: hemG.
Step 8: Coproporphyrin III => Fe-coproporphyrin III. Fe-coproporphyrin III + 2 H+ <=> Coproporphyrin III + Fe2+ (R11329, EC 4.99.1.9). Catalysed by protoporphyrin/coproporphyrin ferrochelatase: C1N71_00500.
Step 9: Fe-coproporphyrin III => Heme. Reaction R11522. No gene is listed for this step.

Reaction sequence 8 (genes listed for only part of it)
Step 1: Chorismate <=> Isochorismate (R01717, EC 5.4.4.2). Catalysed by menaquinone-specific isochorismate synthase: C1N71_02755.
Step 2: Isochorismate => 2-Succinyl-5-enolpyruvyl-6-hydroxy-3-cyclohexene-1-carboxylate. Isochorismate + 2-Oxoglutarate <=> 2-Succinyl-5-enolpyruvyl-6-hydroxy-3-cyclohexene-1-carboxylate + CO2 (R08165, EC 2.2.1.9). Catalysed by 2-succinyl-5-enolpyruvyl-6-hydroxy-3-cyclohexene-1-carboxylate synthase: menD (C1N71_02740).
Step 3: 2-Succinyl-5-enolpyruvyl-6-hydroxy-3-cyclohexene-1-carboxylate => (1R,6R)-6-Hydroxy-2-succinylcyclohexa-2,4-diene-1-carboxylate. Reaction R08166. No gene is listed for this step.
Step 4: (1R,6R)-6-Hydroxy-2-succinylcyclohexa-2,4-diene-1-carboxylate => 2-Succinylbenzoate. 2-Succinylbenzoate + H2O <=> (1R,6R)-6-Hydroxy-2-succinylcyclohexa-2,4-diene-1-carboxylate (R04031, EC 4.2.1.113). Catalysed by o-succinylbenzoate synthase: C1N71_02690.
Step 5: 2-Succinylbenzoate => 2-Succinylbenzoyl-CoA. ATP + 2-Succinylbenzoate + CoA <=> AMP + Diphosphate + 2-Succinylbenzoyl-CoA (R04030, EC 6.2.1.26). Catalysed by o-succinylbenzoate---CoA ligase: C1N71_02720.
Step 6: 2-Succinylbenzoyl-CoA => 1,4-Dihydroxy-2-naphthoyl-CoA. 2-Succinylbenzoyl-CoA <=> 1,4-Dihydroxy-2-naphthoyl-CoA + H2O (R07263, EC 4.1.3.36). Catalysed by naphthoate synthase: C1N71_02715.
Step 7: 1,4-Dihydroxy-2-naphthoyl-CoA => 1,4-Dihydroxy-2-naphthoate. Reaction R07262. No gene is listed for this step.
Step 8: 1,4-Dihydroxy-2-naphthoate + all-trans-Polyprenyl diphosphate => Demethylmenaquinol. all-trans-Polyprenyl diphosphate + 1,4-Dihydroxy-2-naphthoate <=> Demethylmenaquinol + Diphosphate + CO2 (R10757, EC 2.5.1.74). Catalysed by 1,4-dihydroxy-2-naphthoate polyprenyltransferase: C1N71_02725.
Step 9: Demethylmenaquinol => Menaquinol. Demethylmenaquinol + S-Adenosyl-L-methionine <=> Menaquinol + S-Adenosyl-L-homocysteine (R09736, EC 2.1.1.163). Catalysed by demethylmenaquinone methyltransferase / 2-methoxy-6-polyprenyl-1,4-benzoquinol methylase: C1N71_02760.

Reaction sequence 9
Step 1: L-Glutamine => Carbamoyl phosphate. 2 ATP + L-Glutamine + HCO3- + H2O <=> 2 ADP + Orthophosphate + L-Glutamate + Carbamoyl phosphate (R00575, EC 6.3.5.5). Catalysed by carbamoyl-phosphate synthase large subunit: carB (C1N71_07615), C1N71_08155; carbamoyl-phosphate synthase small subunit: C1N71_07620.
Step 2: Carbamoyl phosphate => N-Carbamoyl-L-aspartate. Carbamoyl phosphate + L-Aspartate <=> Orthophosphate + N-Carbamoyl-L-aspartate (R01397, EC 2.1.3.2). Catalysed by aspartate carbamoyltransferase catalytic subunit: C1N71_07635.
Step 3: N-Carbamoyl-L-aspartate => (S)-Dihydroorotate. (S)-Dihydroorotate + H2O <=> N-Carbamoyl-L-aspartate (R01993, EC 3.5.2.3). Catalysed by dihydroorotase: C1N71_07630.
Step 4: (S)-Dihydroorotate => Orotate. (S)-Dihydroorotate + Quinone <=> Orotate + Hydroquinone (R01868, EC 1.3.5.2). Catalysed by dihydroorotate dehydrogenase: C1N71_08680.
Step 5: Orotate + 5-Phospho-alpha-D-ribose 1-diphosphate => Orotidine 5'-phosphate. Orotidine 5'-phosphate + Diphosphate <=> Orotate + 5-Phospho-alpha-D-ribose 1-diphosphate (R01870, EC 2.4.2.10). Catalysed by orotate phosphoribosyltransferase: C1N71_01645.
Step 6: Orotidine 5'-phosphate => UMP. Orotidine 5'-phosphate <=> UMP + CO2 (R00965, EC 4.1.1.23). Catalysed by orotidine-5'-phosphate decarboxylase: pyrF (C1N71_07610).

Reaction sequence 10 (genes listed for only part of it)
Step 1: L-Valine <=> 3-Methyl-2-oxobutanoic acid. L-Valine + 2-Oxoglutarate <=> 3-Methyl-2-oxobutanoic acid + L-Glutamate (R01214, EC 2.6.1.42). Catalysed by branched-chain amino acid aminotransferase: C1N71_04315.
Step 2: 3-Methyl-2-oxobutanoic acid => 2-Dehydropantoate. 5,10-Methylenetetrahydrofolate + 3-Methyl-2-oxobutanoic acid + H2O <=> Tetrahydrofolate + 2-Dehydropantoate (R01226, EC 2.1.2.11). Catalysed by 3-methyl-2-oxobutanoate hydroxymethyltransferase: panB (C1N71_08060).
Step 3: 2-Dehydropantoate => (R)-Pantoate. (R)-Pantoate + NADP+ <=> 2-Dehydropantoate + NADPH + H+ (R02472, EC 1.1.1.169). Catalysed by 2-dehydropantoate 2-reductase: C1N71_09610.
Step 4: New starting compound: L-Aspartate => beta-Alanine. Reaction R00489. No gene is listed for this step.
Step 5: (R)-Pantoate + beta-Alanine => Pantothenate. ATP + (R)-Pantoate + beta-Alanine <=> AMP + Diphosphate + Pantothenate (R02473, EC 6.3.2.1). Catalysed by pantoate--beta-alanine ligase: C1N71_12455.

Reaction sequence 11 (genes listed for only part of it)
Step 1: GTP => (8S)-3',8-Cyclo-7,8-dihydroguanosine 5'-triphosphate. GTP + S-Adenosyl-L-methionine + Reduced acceptor <=> (8S)-3',8-Cyclo-7,8-dihydroguanosine 5'-triphosphate + 5'-Deoxyadenosine + L-Methionine + Acceptor (R09394, EC 4.1.99.22). Catalysed by GTP 3',8-cyclase: C1N71_06070.
Step 2: (8S)-3',8-Cyclo-7,8-dihydroguanosine 5'-triphosphate => Precursor Z. (8S)-3',8-Cyclo-7,8-dihydroguanosine 5'-triphosphate + H2O <=> Precursor Z + Diphosphate (R11372, EC 4.6.1.17). Catalysed by cyclic pyranopterin monophosphate synthase: moaC (C1N71_06035).
Step 3: Precursor Z => Molybdopterin. Precursor Z + 2 Thiocarboxy-[sulfur-carrier protein] <=> Molybdopterin + 2 Sulfur-carrier protein (R09395, EC 2.8.1.12). Catalysed by molybdopterin synthase catalytic subunit: C1N71_06025.
Step 4: Molybdopterin => Adenylated molybdopterin. Reaction R09726. No gene is listed for this step.
Step 5: Adenylated molybdopterin => Molybdoenzyme molybdenum cofactor. Adenylated molybdopterin + Molybdate <=> Molybdoenzyme molybdenum cofactor + AMP + H2O (R09735, EC 2.10.1.1). Catalysed by molybdopterin molybdotransferase: C1N71_06040.

Reaction sequence 12 (genes listed for only part of it)
Step 1: Tetrahydrofolate => 5,10-Methylenetetrahydrofolate. 5,10-Methylenetetrahydrofolate + Glycine + H2O <=> Tetrahydrofolate + L-Serine (R00945, EC 2.1.2.1). Catalysed by glycine hydroxymethyltransferase: C1N71_11315.
Step 2: 5,10-Methylenetetrahydrofolate <=> 5,10-Methenyltetrahydrofolate. 5,10-Methylenetetrahydrofolate + NADP+ <=> 5,10-Methenyltetrahydrofolate + NADPH (R01220, EC 1.5.1.5). Catalysed by methylenetetrahydrofolate dehydrogenase (NADP+) / methenyltetrahydrofolate cyclohydrolase: C1N71_11310, C1N71_12595.
Step 3: 5,10-Methenyltetrahydrofolate <=> 10-Formyltetrahydrofolate. 5,10-Methenyltetrahydrofolate + H2O <=> 10-Formyltetrahydrofolate + H+ (R01655, EC 3.5.4.9). Catalysed by methylenetetrahydrofolate dehydrogenase (NADP+) / methenyltetrahydrofolate cyclohydrolase: C1N71_11310, C1N71_12595.
Step 4: 10-Formyltetrahydrofolate => Tetrahydrofolate. Reaction R00943. No gene is listed for this step.

Further reactions
Malonyl-[acp] methyl ester => 3-Ketoglutaryl-[acp] methyl ester. Malonyl-[acp] methyl ester + Malonyl-[acyl-carrier protein] <=> 3-Ketoglutaryl-[acp] methyl ester + CO2 + Acyl-carrier protein (R10115, EC 2.3.1.179). Catalysed by 3-oxoacyl-[acyl-carrier-protein] synthase II: C1N71_08220.
3-Ketoglutaryl-[acp] methyl ester => 3-Hydroxyglutaryl-[acp] methyl ester. 3-Ketoglutaryl-[acp] methyl ester + NADPH + H+ <=> 3-Hydroxyglutaryl-[acp] methyl ester + NADP+ (R10116, EC 1.1.1.100). Catalysed by 3-oxoacyl-[acyl-carrier protein] reductase: C1N71_00470, C1N71_07175.
Glutaryl-[acp] methyl ester => 3-Ketopimeloyl-[acp] methyl ester. Glutaryl-[acp] methyl ester + Malonyl-[acyl-carrier protein] <=> 3-Ketopimeloyl-[acp] methyl ester + CO2 + Acyl-carrier protein (R10119, EC 2.3.1.179). Catalysed by 3-oxoacyl-[acyl-carrier-protein] synthase II: C1N71_08220.
3-Ketopimeloyl-[acp] methyl ester => 3-Hydroxypimeloyl-[acp] methyl ester. 3-Ketopimeloyl-[acp] methyl ester + NADPH + H+ <=> 3-Hydroxypimeloyl-[acp] methyl ester + NADP+ (R10120, EC 1.1.1.100). Catalysed by 3-oxoacyl-[acyl-carrier protein] reductase: C1N71_00470, C1N71_07175.
Thiamin monophosphate => Thiamin diphosphate. ATP + Thiamin monophosphate <=> ADP + Thiamin diphosphate (R00617, EC 2.7.4.16). Catalysed by thiamine-monophosphate kinase: thiL (C1N71_10290).
2-Methoxy-6-all-trans-polyprenyl-1,4-benzoquinol => 5-Methoxy-2-methyl-3-(all-trans-polyprenyl)benzene-1,4-diol. S-Adenosyl-L-methionine + 2-Methoxy-6-all-trans-polyprenyl-1,4-benzoquinol <=> S-Adenosyl-L-homocysteine + 5-Methoxy-2-methyl-3-(all-trans-polyprenyl)benzene-1,4-diol (R09737, EC 2.1.1.201). Catalysed by demethylmenaquinone methyltransferase / 2-methoxy-6-polyprenyl-1,4-benzoquinol methylase: C1N71_02760.
3-Hydroxy-L-kynurenine => 3-Hydroxyanthranilate. 3-Hydroxy-L-kynurenine + H2O <=> 3-Hydroxyanthranilate + L-Alanine (R02668, EC 3.7.1.3). Catalysed by kynureninase: C1N71_02965.
Nicotinate D-ribonucleotide => Deamino-NAD+. ATP + Nicotinate D-ribonucleotide <=> Diphosphate + Deamino-NAD+ (R03005, EC 2.7.7.18). Catalysed by nicotinate-nucleotide adenylyltransferase: C1N71_06275.
Deamino-NAD+ => NAD+. ATP + Deamino-NAD+ + Ammonia <=> AMP + Diphosphate + NAD+ (R00189, EC 6.3.1.5). Catalysed by NAD+ synthase: C1N71_14120.
Deamino-NAD+ => NAD+. ATP + Deamino-NAD+ + L-Glutamine + H2O <=> AMP + Diphosphate + NAD+ + L-Glutamate (R00257, EC 6.3.5.1). Catalysed by NAD+ synthase (glutamine-hydrolysing): C1N71_08055.
D-Fructose 6-phosphate => D-Mannose 6-phosphate. D-Mannose 6-phosphate <=> D-Fructose 6-phosphate (R00772, EC 5.3.1.8). Catalysed by mannose-6-phosphate isomerase: manA (C1N71_03785).
6-(Hydroxymethyl)-7,8-dihydropterin => Dihydropteroate. 6-(Hydroxymethyl)-7,8-dihydropterin + 4-Aminobenzoate <=> Dihydropteroate + H2O (R03066, EC 2.5.1.15). Catalysed by dihydropteroate synthase: folP (C1N71_00060), C1N71_12485.
6-Hydroxymethyl-7,8-dihydropterin diphosphate => Dihydropteroate. 6-Hydroxymethyl-7,8-dihydropterin diphosphate + 4-Aminobenzoate <=> Diphosphate + Dihydropteroate (R03067, EC 2.5.1.15). Catalysed by dihydropteroate synthase: folP, C1N71_12485.
Dihydropteroate => Dihydrofolate. ATP + Dihydropteroate + L-Glutamate <=> ADP + Orthophosphate + Dihydrofolate (R02237, EC 6.3.2.12, 6.3.2.17). Catalysed by dihydrofolate synthase / folylpolyglutamate synthase: C1N71_06205.
Dihydrofolate <=> Tetrahydrofolate. Tetrahydrofolate + NAD+ <=> Dihydrofolate + NADH + H+ (R00936, EC 1.5.1.3). Catalysed by dihydrofolate reductase: C1N71_09505.
Dihydrofolate <=> Tetrahydrofolate. Tetrahydrofolate + NADP+ <=> Dihydrofolate + NADPH + H+ (R00939, EC 1.5.1.3). Catalysed by dihydrofolate reductase: C1N71_09505.
D-Glucose 1-phosphate => UDP-glucose. UTP + D-Glucose 1-phosphate <=> Diphosphate + UDP-glucose (R00289, EC 2.7.7.9). Catalysed by UTP--glucose-1-phosphate uridylyltransferase: galU (C1N71_10885).
UDP-glucose => UDP-glucuronate. UDP-glucose + H2O + 2 NAD+ <=> UDP-glucuronate + 2 NADH + 2 H+ (R00286, EC 1.1.1.22). Catalysed by UDPglucose 6-dehydrogenase: C1N71_03645.
L-Gulonate => L-Gulono-1,4-lactone. L-Gulono-1,4-lactone + H2O <=> L-Gulonate (R02933, EC 3.1.1.17). Catalysed by gluconolactonase: C1N71_03900.
2-Oxo-3-hydroxy-4-phosphobutanoate <=> O-Phospho-4-hydroxy-L-threonine. O-Phospho-4-hydroxy-L-threonine + 2-Oxoglutarate <=> 2-Oxo-3-hydroxy-4-phosphobutanoate + L-Glutamate (R05085, EC 2.6.1.52). Catalysed by phosphoserine aminotransferase: C1N71_10965.
Pyridoxine phosphate => Pyridoxal phosphate. Pyridoxine phosphate + Oxygen <=> Hydrogen peroxide + Pyridoxal phosphate (R00278, EC 1.4.3.5). Catalysed by pyridoxamine 5'-phosphate oxidase: pdxH (C1N71_11625).
Coenzyme F420-0 => Coenzyme F420-1. Coenzyme F420-0 + GTP + L-Glutamate <=> Coenzyme F420-1 + GDP + Orthophosphate (R09399, EC 6.3.2.31). Catalysed by coenzyme F420-0:L-glutamate ligase / coenzyme F420-1:gamma-L-glutamate ligase: cofE (C1N71_10265).
Coenzyme F420-1 => Coenzyme F420. Coenzyme F420-1 + GTP + L-Glutamate <=> Coenzyme F420 + GDP + Orthophosphate (R09400, EC 6.3.2.34). Catalysed by coenzyme F420-0:L-glutamate ligase / coenzyme F420-1:gamma-L-glutamate ligase: cofE.
3-Aminopropanal => beta-Alanine. 3-Aminopropanal + NAD+ + H2O <=> beta-Alanine + NADH + H+ (R00904, EC 1.2.1.3). Catalysed by aldehyde dehydrogenase (NAD+): C1N71_05465.
D-Ribose 5-phosphate + D-Glyceraldehyde 3-phosphate + L-Glutamine => Pyridoxal phosphate. D-Ribose 5-phosphate + D-Glyceraldehyde 3-phosphate + L-Glutamine <=> Pyridoxal phosphate + L-Glutamate + 3 H2O + Orthophosphate (R10089, EC 4.3.3.6). Catalysed by pyridoxal 5'-phosphate synthase pdxS subunit: C1N71_14540; pyridoxal 5'-phosphate synthase pdxT subunit: C1N71_14535.
Chorismate => 4-Amino-4-deoxychorismate. Chorismate + L-Glutamine <=> 4-Amino-4-deoxychorismate + L-Glutamate (R01716, EC 2.6.1.85). Catalysed by para-aminobenzoate synthetase component II: C1N71_00120; para-aminobenzoate synthetase component I: C1N71_08515.
4-Amino-4-deoxychorismate => 4-Aminobenzoate. 4-Amino-4-deoxychorismate <=> 4-Aminobenzoate + Pyruvate (R05553, EC 4.1.3.38). Catalysed by 4-amino-4-deoxychorismate lyase: C1N71_06190.
Phylloquinone => Phylloquinol. Phylloquinone + NADH + H+ <=> Phylloquinol + NAD+ (R03816, EC 1.6.5.2). Catalysed by NAD(P)H dehydrogenase (quinone): C1N71_13575; NAD(P)H dehydrogenase (quinone): C1N71_04615.
Heme => Heme O. Heme + H2O + trans,trans-Farnesyl diphosphate <=> Heme O + Diphosphate (R07411, EC 2.5.1.141). Catalysed by heme o synthase: C1N71_07315.
Heme O => Heme A. Heme O + H2O + 2 Acceptor <=> Heme A + 2 Reduced acceptor (R07412, EC 1.17.99.9). Catalysed by heme a synthase: C1N71_07305.
GTP => 7,8-Dihydroneopterin 3'-triphosphate. GTP + H2O <=> 7,8-Dihydroneopterin 3'-triphosphate + Formate (R00424, EC 3.5.4.16). Catalysed by GTP cyclohydrolase IA: C1N71_12490.
Menaquinone => Menaquinol. Menaquinone + H+ + NADH <=> Menaquinol + NAD+ (R02964, EC 1.6.5.2). Catalysed by NAD(P)H dehydrogenase (quinone): C1N71_13575; NAD(P)H dehydrogenase (quinone): C1N71_04615.
NAD+ => NADP+. ATP + NAD+ <=> ADP + NADP+ (R00104, EC 2.7.1.23). Catalysed by NAD+ kinase: C1N71_09215.
Dihydrofolate <=> Folate. Dihydrofolate + NAD+ <=> Folate + NADH + H+ (R02235, EC 1.5.1.3). Catalysed by dihydrofolate reductase: C1N71_09505.
Folate => Tetrahydrofolate. Tetrahydrofolate + 2 NAD+ <=> Folate + 2 NADH + 2 H+ (R00937, EC 1.5.1.3). Catalysed by dihydrofolate reductase: C1N71_09505.
Tetrahydrofolate <=> THF-L-glutamate. ATP + Tetrahydrofolate + L-Glutamate <=> ADP + Orthophosphate + THF-L-glutamate (R00942, EC 6.3.2.17). Catalysed by dihydrofolate synthase / folylpolyglutamate synthase: C1N71_06205.
Folate => Tetrahydrofolate. Tetrahydrofolate + 2 NADP+ <=> Folate + 2 NADPH + 2 H+ (R00940, EC 1.5.1.3). Catalysed by dihydrofolate reductase: C1N71_09505.
Dihydrofolate <=> Folate. Dihydrofolate + NADP+ <=> Folate + NADPH + H+ (R02236, EC 1.5.1.3). Catalysed by dihydrofolate reductase: C1N71_09505.
Enzyme N6-(dihydrolipoyl)lysine <=> Enzyme N6-(lipoyl)lysine. Enzyme N6-(dihydrolipoyl)lysine + NAD+ <=> Enzyme N6-(lipoyl)lysine + NADH + H+ (R07618, EC 1.8.1.4). Catalysed by dihydrolipoyl dehydrogenase: lpdA (C1N71_08010).
Pyridoxal <=> Pyridoxal phosphate. ATP + Pyridoxal <=> ADP + Pyridoxal phosphate (R00174, EC 2.7.1.35). Catalysed by pyridoxine kinase: C1N71_09125.
L-Methionine => S-Adenosyl-L-methionine. Orthophosphate + Diphosphate + S-Adenosyl-L-methionine <=> ATP + L-Methionine + H2O (R00177, EC 2.5.1.6). Catalysed by S-adenosylmethionine synthetase: C1N71_07590.
Nicotinamide => Nicotinate. Nicotinamide + H2O <=> Nicotinate + Ammonia (R01268, EC 3.5.1.19). Catalysed by nicotinamidase/pyrazinamidase: C1N71_03305.
Nicotinate => Nicotinate D-ribonucleotide. Nicotinate D-ribonucleotide + Diphosphate + ADP + Orthophosphate <=> Nicotinate + 5-Phospho-alpha-D-ribose 1-diphosphate + ATP + H2O + H+ (R01724, EC 6.3.4.21). Catalysed by nicotinate phosphoribosyltransferase: C1N71_05115.
Pyridoxine <=> Pyridoxine phosphate. ATP + Pyridoxine <=> ADP + Pyridoxine phosphate (R01909, EC 2.7.1.35). Catalysed by pyridoxine kinase: C1N71_09125.
L-Cysteine => [Enzyme]-S-sulfanylcysteine. [Enzyme]-cysteine + L-Cysteine <=> [Enzyme]-S-sulfanylcysteine + L-Alanine (R07460, EC 2.8.1.7). Catalysed by cysteine desulfurase: C1N71_05730.
Octanoic acid => [Lipoyl-carrier protein E2]-N6-octanoyl-L-lysine. ATP + Octanoic acid + Lipoyl-carrier protein E2 <=> [Lipoyl-carrier protein E2]-N6-octanoyl-L-lysine + AMP + Diphosphate (R12429, EC 6.3.1.20). Catalysed by lipoate---protein ligase: C1N71_12725.
7,8-Dihydrobiopterin => Tetrahydrobiopterin. Tetrahydrobiopterin + NADP+ <=> 7,8-Dihydrobiopterin + NADPH + H+ (R11765, EC 1.5.1.3). Catalysed by dihydrofolate reductase: C1N71_09505.
THF-polyglutamate <=> THF-polyglutamate. ATP + THF-polyglutamate(n) + L-Glutamate <=> ADP + Orthophosphate + THF-polyglutamate(n+1) (R04241, EC 6.3.2.17). Catalysed by dihydrofolate synthase / folylpolyglutamate synthase: C1N71_06205.

Other genes on the map
folK (C1N71_12480): 2-amino-4-hydroxy-6-hydroxymethyldihydropteridine diphosphokinase [K00950; EC 2.7.6.3]

The pathway described above: Biosynthesis of cofactors - Agrococcus sp. SGAir0287
KEGG pathway agg01240
Class: Pathway map

Modules complete in this genome
Riboflavin biosynthesis, plants and bacteria, GTP => riboflavin/FMN/FAD (M00125)
Adenine ribonucleotide biosynthesis, IMP => ADP,ATP (M00049)
Pyrimidine ribonucleotide biosynthesis, UMP => UDP/UTP,CDP/CTP (M00052)
Coenzyme A biosynthesis, pantothenate => CoA (M00120)
Lipoic acid biosynthesis, plants and bacteria, octanoyl-ACP => dihydrolipoyl-E2/H (M00881)
Pyridoxal phosphate biosynthesis, R5P + glyceraldehyde-3P + glutamine => pyridoxal-P (M00916)
